D-Alanine metabolism in Bacteroides clarus (metagenomic species pangenome msp_0063)
Subsystem of Gut microbiome atlas model msp_0063, a genome-scale metabolic model of Bacteroides clarus (metagenomic species pangenome msp_0063). It holds 4 reactions.
The model file names no subsystems; reactions are grouped by the subsystem or pathway that their identifiers have in BiGG, VMH, KEGG or MetaCyc, so a group may be only a fragment of its pathway.

reaction | equation | compartment | EC | gene rule | PMID
L-Alanine racemase | L-Alanine <=> D-Alanine | cytosol | 5.1.1.1 | - | -
D-Alanine:2-oxoglutarate aminotransferase | 2-Oxoglutarate + D-Alanine <=> Pyruvate + D-Glutamate | cytosol | 2.6.1.21 | - | -
D-AlanineD-Alanine ligase (ADP-forming) | ATP + 2 D-Alanine => ADP + Phosphate + H+ + Ala-Ala | cytosol | 6.3.2.4 | - | -
D-Alanine:poly(ribitol phosphate) ligase (AMP-forming) | ATP + D-Alanine + (Ribitol phosphate)n <=> PPi + AMP + O-D-Alanyl-poly(ribitol phosphate) | cytosol | 6.1.1.13 | - | -